AGORA2 Escherichia coli 95 0083: Transport, periplasmatic (part 6 of 6)
Organism: Escherichia coli 95 0083
1142 reactions.

- SCH 57871 [cytosol] => SCH 57871 [periplasm]. beta-glucuronidase reaction product export SCH 57871, periplasmatic, no gene assigned.
- SCH 57871 [extracellular space] <=> SCH 57871 [periplasm]. SCH 57871 diffusion extracellular to periplasm, no gene assigned.
- selenite [extracellular space] <=> selenite [periplasm]. selenite diffusion extracellular to periplasm, no gene assigned.
- selenate [extracellular space] <=> selenate [periplasm]. selenate diffusion extracellular to periplasm, no gene assigned.
- D-serine [extracellular space] <=> D-serine [periplasm]. D-serine diffusion extracellular to periplasm, no gene assigned.
- proton [periplasm] + D-serine [periplasm] <=> proton [cytosol] + D-serine [cytosol]. d_Serine transport via proton symport, periplasmatic, no gene assigned.
- L-serine [extracellular space] <=> L-serine [periplasm]. L-serine diffusion extracellular to periplasm, no gene assigned.
- proton [periplasm] + L-serine [periplasm] => proton [cytosol] + L-serine [cytosol]. Major Facilitator (Mfs) Tcdb:2.A.18.8.1, periplasmatic, no gene assigned.
- L-serine [periplasm] <=> L-serine [cytosol]. Major Facilitator (Mfs) Tcdb:2.A.1.44.1, periplasmatic, no gene assigned.
- Nw 1689 Acyl Glucuronide [extracellular space] <=> Nw 1689 Acyl Glucuronide [periplasm]. Nw 1689 Acyl Glucuronide diffusion extracellular to periplasm, no gene assigned.
- proton [periplasm] + Nw 1689 Acyl Glucuronide [periplasm] => proton [cytosol] + Nw 1689 Acyl Glucuronide [cytosol]. Glucuronate transport in via proton symport Nw 1689 Acyl Glucuronide, periplasmatic, no gene assigned.
- Nw 1689 (N-Dealkylated Safinamide) [cytosol] => Nw 1689 (N-Dealkylated Safinamide) [periplasm]. beta-glucuronidase reaction product export Nw 1689 (N-Dealkylated Safinamide), periplasmatic, no gene assigned.
- Nw 1689 (N-Dealkylated Safinamide) [extracellular space] <=> Nw 1689 (N-Dealkylated Safinamide) [periplasm]. Nw 1689 (N-Dealkylated Safinamide) diffusion extracellular to periplasm, no gene assigned.
- Sulfathiazole Glucuronide [extracellular space] <=> Sulfathiazole Glucuronide [periplasm]. Sulfathiazole Glucuronide diffusion extracellular to periplasm, no gene assigned.
- proton [periplasm] + Sulfathiazole Glucuronide [periplasm] => proton [cytosol] + Sulfathiazole Glucuronide [cytosol]. Glucuronate transport in via proton symport Sulfathiazole Glucuronide, periplasmatic, no gene assigned.
- Sulfathiazole [cytosol] => Sulfathiazole [periplasm]. beta-glucuronidase reaction product export Sulfathiazole, periplasmatic, no gene assigned.
- Sulfathiazole [extracellular space] <=> Sulfathiazole [periplasm]. Sulfathiazole diffusion extracellular to periplasm, no gene assigned.
- Siroheme [extracellular space] <=> Siroheme [periplasm]. Siroheme diffusion extracellular to periplasm, no gene assigned.
- ATP [cytosol] + Water [cytosol] + Siroheme [periplasm] => ADP [cytosol] + proton [cytosol] + hydrogenphosphate [cytosol] + Siroheme [cytosol]. Siroheme transport via ABC system, periplasmatic, no gene assigned.
- simvastatin-acyl-glucuronide [extracellular space] <=> simvastatin-acyl-glucuronide [periplasm]. simvastatin-acyl-glucuronide diffusion extracellular to periplasm, no gene assigned.
- proton [periplasm] + simvastatin-acyl-glucuronide [periplasm] => proton [cytosol] + simvastatin-acyl-glucuronide [cytosol]. Glucuronate transport in via proton symport simvastatin-acyl-glucuronide, periplasmatic, no gene assigned.
- 2-Sulfamoylacetylphenol Glucuronide [extracellular space] <=> 2-Sulfamoylacetylphenol Glucuronide [periplasm]. 2-Sulfamoylacetylphenol Glucuronide diffusion extracellular to periplasm, no gene assigned.
- proton [periplasm] + 2-Sulfamoylacetylphenol Glucuronide [periplasm] => proton [cytosol] + 2-Sulfamoylacetylphenol Glucuronide [cytosol]. Glucuronate transport in via proton symport 2-Sulfamoylacetylphenol Glucuronide, periplasmatic, no gene assigned.
- 2-Sulfamoylacetylphenol [cytosol] => 2-Sulfamoylacetylphenol [periplasm]. beta-glucuronidase reaction product export 2-Sulfamoylacetylphenol, periplasmatic, no gene assigned.
- 2-Sulfamoylacetylphenol [extracellular space] <=> 2-Sulfamoylacetylphenol [periplasm]. 2-Sulfamoylacetylphenol diffusion extracellular to periplasm, no gene assigned.
- simvastatin dihydroxy acid form [cytosol] => simvastatin dihydroxy acid form [periplasm]. beta-glucuronidase reaction product export simvastatin dihydroxy acid form, periplasmatic, no gene assigned.
- simvastatin dihydroxy acid form [extracellular space] <=> simvastatin dihydroxy acid form [periplasm]. simvastatin dihydroxy acid form diffusion extracellular to periplasm, no gene assigned.
- SN38 glucuronide [extracellular space] <=> SN38 glucuronide [periplasm]. SN38 glucuronide diffusion extracellular to periplasm, no gene assigned.
- proton [periplasm] + SN38 glucuronide [periplasm] => proton [cytosol] + SN38 glucuronide [cytosol]. Glucuronate transport in via proton symport SN38 glucuronide, periplasmatic, no gene assigned.
- SN-38 [cytosol] => SN-38 [periplasm]. beta-glucuronidase reaction product export SN-38 (active metabolite of irinotecan), periplasmatic, no gene assigned.
- SN-38 [extracellular space] <=> SN-38 [periplasm]. SN-38 diffusion extracellular to periplasm, no gene assigned.
- sulfate [extracellular space] <=> sulfate [periplasm]. sulfate diffusion extracellular to periplasm, no gene assigned.
- proton [periplasm] + sulfate [periplasm] <=> proton [cytosol] + sulfate [cytosol]. sulfate transport in via proton symport, periplasmatic, no gene assigned.
- ATP [cytosol] + Water [cytosol] + sulfate [periplasm] => ADP [cytosol] + proton [cytosol] + hydrogenphosphate [cytosol] + sulfate [cytosol]. sulfate transport via ABC system, periplasmatic (EC 3.6.3.25), no gene assigned.
- Spermidine [extracellular space] <=> Spermidine [periplasm]. Spermidine diffusion extracellular to periplasm, no gene assigned.
- ATP [cytosol] + Water [cytosol] + Spermidine [periplasm] => ADP [cytosol] + proton [cytosol] + hydrogenphosphate [cytosol] + Spermidine [cytosol]. spermidine transport via ABC system, periplasmatic (EC 3.6.3.31), no gene assigned.
- Sulfinpyrazone Glucuronide [extracellular space] <=> Sulfinpyrazone Glucuronide [periplasm]. Sulfinpyrazone Glucuronide diffusion extracellular to periplasm, no gene assigned.
- proton [periplasm] + Sulfinpyrazone Glucuronide [periplasm] => proton [cytosol] + Sulfinpyrazone Glucuronide [cytosol]. Glucuronate transport in via proton symport Sulfinpyrazone Glucuronide, periplasmatic, no gene assigned.
- Sulfinpyrazone Sulfone Glucuronide [extracellular space] <=> Sulfinpyrazone Sulfone Glucuronide [periplasm]. Sulfinpyrazone Sulfone Glucuronide diffusion extracellular to periplasm, no gene assigned.
- proton [periplasm] + Sulfinpyrazone Sulfone Glucuronide [periplasm] => proton [cytosol] + Sulfinpyrazone Sulfone Glucuronide [cytosol]. Glucuronate transport in via proton symport Sulfinpyrazone Sulfone Glucuronide, periplasmatic, no gene assigned.
- Sulfinpyrazone Sulfone [cytosol] => Sulfinpyrazone Sulfone [periplasm]. beta-glucuronidase reaction product export Sulfinpyrazone Sulfone, periplasmatic, no gene assigned.
- Sulfinpyrazone Sulfone [extracellular space] <=> Sulfinpyrazone Sulfone [periplasm]. Sulfinpyrazone Sulfone diffusion extracellular to periplasm, no gene assigned.
- Sulfinpyrazone [cytosol] => Sulfinpyrazone [periplasm]. beta-glucuronidase reaction product export Sulfinpyrazone, periplasmatic, no gene assigned.
- Sulfinpyrazone [extracellular space] <=> Sulfinpyrazone [periplasm]. Sulfinpyrazone diffusion extracellular to periplasm, no gene assigned.
- Sitagliptin M3 (Ether Glucuronide Conjugate Of A Hydroxylated Derivative) [extracellular space] <=> Sitagliptin M3 (Ether Glucuronide Conjugate Of A Hydroxylated Derivative) [periplasm]. Sitagliptin M3 (Ether Glucuronide Conjugate Of A Hydroxylated Derivative) diffusion extracellular to periplasm, no gene assigned.
- proton [periplasm] + Sitagliptin M3 (Ether Glucuronide Conjugate Of A Hydroxylated Derivative) [periplasm] => proton [cytosol] + Sitagliptin M3 (Ether Glucuronide Conjugate Of A Hydroxylated Derivative) [cytosol]. Glucuronate transport in via proton symport Sitagliptin M3 (Ether Glucuronide Conjugate Of A Hydroxylated Derivative), periplasm... <Preview truncated at 128 characters>, no gene assigned.
- Sitagliptin M4 (N-Carbomyl Glucuronide Conjugate) [extracellular space] <=> Sitagliptin M4 (N-Carbomyl Glucuronide Conjugate) [periplasm]. Sitagliptin M4 (N-Carbomyl Glucuronide Conjugate) diffusion extracellular to periplasm, no gene assigned.
- proton [periplasm] + Sitagliptin M4 (N-Carbomyl Glucuronide Conjugate) [periplasm] => proton [cytosol] + Sitagliptin M4 (N-Carbomyl Glucuronide Conjugate) [cytosol]. Glucuronate transport in via proton symport Sitagliptin M4 (N-Carbomyl Glucuronide Conjugate), periplasmatic, no gene assigned.
- Sitagliptin [cytosol] => Sitagliptin [periplasm]. beta-glucuronidase reaction product export Sitagliptin, periplasmatic, no gene assigned.
- Sitagliptin [extracellular space] <=> Sitagliptin [periplasm]. Sitagliptin diffusion extracellular to periplasm, no gene assigned.
- Sucrose [extracellular space] <=> Sucrose [periplasm]. Sucrose diffusion extracellular to periplasm, no gene assigned.
- Phosphoenolpyruvate [cytosol] + Sucrose [periplasm] => Pyruvate [cytosol] + Sucrose 6-phosphate [cytosol]. sucrose transport via PEP:Pyr PTS, periplasmatic, no gene assigned.
- sulfoacetate [extracellular space] <=> sulfoacetate [periplasm]. sulfoacetate diffusion extracellular to periplasm, no gene assigned.
- ATP [cytosol] + Water [cytosol] + sulfoacetate [periplasm] => ADP [cytosol] + proton [cytosol] + hydrogenphosphate [cytosol] + sulfoacetate [cytosol]. sulfoacetate transport via ABC system, periplasmatic, no gene assigned.
- S-4-Hydroxywarfarin Glucuronate [extracellular space] <=> S-4-Hydroxywarfarin Glucuronate [periplasm]. S-4-Hydroxywarfarin Glucuronate diffusion extracellular to periplasm, no gene assigned.
- S-4-Hydroxywarfarin Glucuronate [periplasm] + proton [periplasm] => S-4-Hydroxywarfarin Glucuronate [cytosol] + proton [cytosol]. Glucuronate transport in via proton symport S-4-Hydroxywarfarin Glucuronate, periplasmatic, no gene assigned.
- S-4-Hydroxywarfarin [cytosol] => S-4-Hydroxywarfarin [periplasm]. beta-glucuronidase reaction product export S-4-Hydroxywarfarin, periplasmatic, no gene assigned.
- S-4-Hydroxywarfarin [extracellular space] <=> S-4-Hydroxywarfarin [periplasm]. S-4-Hydroxywarfarin diffusion extracellular to periplasm, no gene assigned.
- S-6-Hydroxywarfarin Glucuronate [extracellular space] <=> S-6-Hydroxywarfarin Glucuronate [periplasm]. S-6-Hydroxywarfarin Glucuronate diffusion extracellular to periplasm, no gene assigned.
- S-6-Hydroxywarfarin Glucuronate [periplasm] + proton [periplasm] => S-6-Hydroxywarfarin Glucuronate [cytosol] + proton [cytosol]. Glucuronate transport in via proton symport S-6-Hydroxywarfarin Glucuronate, periplasmatic, no gene assigned.
- S-6-Hydroxywarfarin [cytosol] => S-6-Hydroxywarfarin [periplasm]. beta-glucuronidase reaction product export S-6-Hydroxywarfarin, periplasmatic, no gene assigned.
- S-6-Hydroxywarfarin [extracellular space] <=> S-6-Hydroxywarfarin [periplasm]. S-6-Hydroxywarfarin diffusion extracellular to periplasm, no gene assigned.
- D-Tagaturonate [extracellular space] <=> D-Tagaturonate [periplasm]. D-Tagaturonate diffusion extracellular to periplasm, no gene assigned.
- ATP [cytosol] + Water [cytosol] + D-Tagaturonate [periplasm] => ADP [cytosol] + proton [cytosol] + hydrogenphosphate [cytosol] + D-Tagaturonate [cytosol]. D-Tagaturonate transport via ABC system, periplasmatic, no gene assigned.
- N-(2-Methyl-3-Chlorophenyl)-Anthranilic Acid [extracellular space] <=> N-(2-Methyl-3-Chlorophenyl)-Anthranilic Acid [periplasm]. N-(2-Methyl-3-Chlorophenyl)-Anthranilic Acid diffusion extracellular to periplasm, no gene assigned.
- proton [periplasm] + N-(2-Methyl-3-Chlorophenyl)-Anthranilic Acid [periplasm] => proton [cytosol] + N-(2-Methyl-3-Chlorophenyl)-Anthranilic Acid [cytosol]. Glucuronate transport in via proton symport N-(2-Methyl-3-Chlorophenyl)-Anthranilic Acid, periplasmatic, no gene assigned.
- Taurine [extracellular space] <=> Taurine [periplasm]. Taurine diffusion extracellular to periplasm, no gene assigned.
- ATP [cytosol] + Water [cytosol] + Taurine [periplasm] => ADP [cytosol] + proton [cytosol] + hydrogenphosphate [cytosol] + Taurine [cytosol]. taurine transport via ABC system, periplasmatic (EC 3.6.3.36), no gene assigned.
- taurocholate [extracellular space] <=> taurocholate [periplasm]. Taurocholate diffusion extracellular to periplasm, no gene assigned.
- taurochenodeoxycholate [extracellular space] <=> taurochenodeoxycholate [periplasm]. taurochenodeoxycholate diffusion extracellular to periplasm, no gene assigned.
- Taurodeoxycholic acid [extracellular space] <=> Taurodeoxycholic acid [periplasm]. Taurodeoxycholic acid diffusion extracellular to periplasm, no gene assigned.
- Troglitazone Glucuronide [extracellular space] <=> Troglitazone Glucuronide [periplasm]. Troglitazone Glucuronide diffusion extracellular to periplasm, no gene assigned.
- proton [periplasm] + Troglitazone Glucuronide [periplasm] => proton [cytosol] + Troglitazone Glucuronide [cytosol]. Glucuronate transport in via proton symport Troglitazone Glucuronide, periplasmatic, no gene assigned.
- Troglitazone [cytosol] => Troglitazone [periplasm]. beta-glucuronidase reaction product export Troglitazone, periplasmatic, no gene assigned.
- Troglitazone [extracellular space] <=> Troglitazone [periplasm]. Troglitazone diffusion extracellular to periplasm, no gene assigned.
- 5,6,7,8-Tetrahydrofolate [cytosol] => 5,6,7,8-Tetrahydrofolate [periplasm]. Tetrahydrofolate secretion, periplasmatic, no gene assigned.
- 5,6,7,8-Tetrahydrofolate [extracellular space] <=> 5,6,7,8-Tetrahydrofolate [periplasm]. 5,6,7,8-Tetrahydrofolate diffusion extracellular to periplasm, no gene assigned.
- Thiamin [extracellular space] <=> Thiamin [periplasm]. Thiamin diffusion extracellular to periplasm, no gene assigned.
- ATP [cytosol] + Water [cytosol] + Thiamin [periplasm] => ADP [cytosol] + proton [cytosol] + hydrogenphosphate [cytosol] + Thiamin [cytosol]. thiamine transport via ABC system, periplasmatic, no gene assigned.
- Thiamin [cytosol] => Thiamin [periplasm]. Thiamine export via diffusion, periplasmatic, no gene assigned.
- L-threonine [extracellular space] <=> L-threonine [periplasm]. L-threonine diffusion extracellular to periplasm, no gene assigned.
- proton [periplasm] + L-threonine [periplasm] <=> proton [cytosol] + L-threonine [cytosol]. L-threonine reversible transport via proton symport, periplasmatic, no gene assigned.
- thiomethyl-sulphoxide-conjugate-acetaminophen [cytosol] => thiomethyl-sulphoxide-conjugate-acetaminophen [periplasm]. beta-glucuronidase reaction product export thiomethyl-sulphoxide-conjugate-acetaminophen, periplasmatic, no gene assigned.
- thiomethyl-sulphoxide-conjugate-acetaminophen [extracellular space] <=> thiomethyl-sulphoxide-conjugate-acetaminophen [periplasm]. thiomethyl-sulphoxide-conjugate-acetaminophen diffusion extracellular to periplasm, no gene assigned.
- Thymidine [extracellular space] <=> Thymidine [periplasm]. Thymidine diffusion extracellular to periplasm, no gene assigned.
- proton [periplasm] + Thymidine [periplasm] <=> proton [cytosol] + Thymidine [cytosol]. Thymidine Transport in via Proton Symport Reversible, periplasmatic, no gene assigned.
- Sodium [periplasm] + Thymidine [periplasm] => Sodium [cytosol] + Thymidine [cytosol]. Thymidine Transport in via Sodium Symport, periplasmatic, no gene assigned.
- Tolfenamic Acid 1A [cytosol] => Tolfenamic Acid 1A [periplasm]. beta-glucuronidase reaction product export Tolfenamic Acid 1A, periplasmatic, no gene assigned.
- Tolfenamic Acid 1A [extracellular space] <=> Tolfenamic Acid 1A [periplasm]. Tolfenamic Acid 1A diffusion extracellular to periplasm, no gene assigned.
- Tolfenamic Acid 1B [cytosol] => Tolfenamic Acid 1B [periplasm]. beta-glucuronidase reaction product export Tolfenamic Acid 1B, periplasmatic, no gene assigned.
- Tolfenamic Acid 1B [extracellular space] <=> Tolfenamic Acid 1B [periplasm]. Tolfenamic Acid 1B diffusion extracellular to periplasm, no gene assigned.
- Tolfenamic Acid 1X [cytosol] => Tolfenamic Acid 1X [periplasm]. beta-glucuronidase reaction product export Tolfenamic Acid 1X, periplasmatic, no gene assigned.
- Tolfenamic Acid 1X [extracellular space] <=> Tolfenamic Acid 1X [periplasm]. Tolfenamic Acid 1X diffusion extracellular to periplasm, no gene assigned.
- Tolfenamic Acid 2A [cytosol] => Tolfenamic Acid 2A [periplasm]. beta-glucuronidase reaction product export Tolfenamic Acid 2A, periplasmatic, no gene assigned.
- Tolfenamic Acid 2A [extracellular space] <=> Tolfenamic Acid 2A [periplasm]. Tolfenamic Acid 2A diffusion extracellular to periplasm, no gene assigned.
- Tolfenamic Acid 2 [cytosol] => Tolfenamic Acid 2 [periplasm]. beta-glucuronidase reaction product export Tolfenamic Acid 2, periplasmatic, no gene assigned.
- Tolfenamic Acid 2 [extracellular space] <=> Tolfenamic Acid 2 [periplasm]. Tolfenamic Acid 2 diffusion extracellular to periplasm, no gene assigned.
- Tolfenamic Acid 3 [cytosol] => Tolfenamic Acid 3 [periplasm]. beta-glucuronidase reaction product export Tolfenamic Acid 3, periplasmatic, no gene assigned.
- Tolfenamic Acid 3 [extracellular space] <=> Tolfenamic Acid 3 [periplasm]. Tolfenamic Acid 3 diffusion extracellular to periplasm, no gene assigned.
- Tolfenamic Acid 4 [cytosol] => Tolfenamic Acid 4 [periplasm]. beta-glucuronidase reaction product export Tolfenamic Acid 4, periplasmatic, no gene assigned.
- Tolfenamic Acid 4 [extracellular space] <=> Tolfenamic Acid 4 [periplasm]. Tolfenamic Acid 4 diffusion extracellular to periplasm, no gene assigned.
- N-(2-Hydroxymethyl-3-Chlorophenyl)-Anthranilic Acid [extracellular space] <=> N-(2-Hydroxymethyl-3-Chlorophenyl)-Anthranilic Acid [periplasm]. N-(2-Hydroxymethyl-3-Chlorophenyl)-Anthranilic Acid  diffusion extracellular to periplasm, no gene assigned.
- proton [periplasm] + N-(2-Hydroxymethyl-3-Chlorophenyl)-Anthranilic Acid [periplasm] => proton [cytosol] + N-(2-Hydroxymethyl-3-Chlorophenyl)-Anthranilic Acid [cytosol]. Glucuronate transport in via proton symport N-(2-Hydroxymethyl-3-Chlorophenyl)-Anthranilic Acid, periplasmatic, no gene assigned.
- N-(2-Hydroxymethyl-3-Chloro-4-Hydroxyphenyl)-Anthranilic Acid [extracellular space] <=> N-(2-Hydroxymethyl-3-Chloro-4-Hydroxyphenyl)-Anthranilic Acid [periplasm]. N-(2-Hydroxymethyl-3-Chloro-4-Hydroxyphenyl)-Anthranilic Acid  diffusion extracellular to periplasm, no gene assigned.
- proton [periplasm] + N-(2-Hydroxymethyl-3-Chloro-4-Hydroxyphenyl)-Anthranilic Acid [periplasm] => proton [cytosol] + N-(2-Hydroxymethyl-3-Chloro-4-Hydroxyphenyl)-Anthranilic Acid [cytosol]. Glucuronate transport in via proton symport N-(2-Hydroxymethyl-3-Chloro-4-Hydroxyphenyl)-Anthranilic Acid, periplasmatic, no gene assigned.
- N-(2-Formyl-3-Chlorophenyl) Anthranilic Acid [extracellular space] <=> N-(2-Formyl-3-Chlorophenyl) Anthranilic Acid [periplasm]. N-(2-Formyl-3-Chlorophenyl) Anthranilic Acid  diffusion extracellular to periplasm, no gene assigned.
- proton [periplasm] + N-(2-Formyl-3-Chlorophenyl) Anthranilic Acid [periplasm] => proton [cytosol] + N-(2-Formyl-3-Chlorophenyl) Anthranilic Acid [cytosol]. Glucuronate transport in via proton symport N-(2-Formyl-3-Chlorophenyl) Anthranilic Acid, periplasmatic, no gene assigned.
- Tolfenamic Acid M4A [extracellular space] <=> Tolfenamic Acid M4A [periplasm]. Tolfenamic Acid M4A diffusion extracellular to periplasm, no gene assigned.
- proton [periplasm] + Tolfenamic Acid M4A [periplasm] => proton [cytosol] + Tolfenamic Acid M4A [cytosol]. Glucuronate transport in via proton symport Tolfenamic Acid M4A, periplasmatic, no gene assigned.
- N-(2-Methyl-3- Chloro-4-Hydroxyphenyl)-Anthranilic Acid [extracellular space] <=> N-(2-Methyl-3- Chloro-4-Hydroxyphenyl)-Anthranilic Acid [periplasm]. N-(2-Methyl-3- Chloro-4-Hydroxyphenyl)-Anthranilic Acid  diffusion extracellular to periplasm, no gene assigned.
- proton [periplasm] + N-(2-Methyl-3- Chloro-4-Hydroxyphenyl)-Anthranilic Acid [periplasm] => proton [cytosol] + N-(2-Methyl-3- Chloro-4-Hydroxyphenyl)-Anthranilic Acid [cytosol]. Glucuronate transport in via proton symport N-(2-Methyl-3- Chloro-4-Hydroxyphenyl)-Anthranilic Acid, periplasmatic, no gene assigned.
- Tolfenamic Acid M5A [extracellular space] <=> Tolfenamic Acid M5A [periplasm]. Tolfenamic Acid M5A diffusion extracellular to periplasm, no gene assigned.
- proton [periplasm] + Tolfenamic Acid M5A [periplasm] => proton [cytosol] + Tolfenamic Acid M5A [cytosol]. Glucuronate transport in via proton symport Tolfenamic Acid M5A, periplasmatic, no gene assigned.
- Tolfenamic Acid M5B [extracellular space] <=> Tolfenamic Acid M5B [periplasm]. Tolfenamic Acid M5B diffusion extracellular to periplasm, no gene assigned.
- proton [periplasm] + Tolfenamic Acid M5B [periplasm] => proton [cytosol] + Tolfenamic Acid M5B [cytosol]. Glucuronate transport in via proton symport Tolfenamic Acid M5B, periplasmatic, no gene assigned.
- N-(2-Methyl-3-Chloro-5-Hydroxyphenyl)-Anthranilic Acid [extracellular space] <=> N-(2-Methyl-3-Chloro-5-Hydroxyphenyl)-Anthranilic Acid [periplasm]. N-(2-Methyl-3-Chloro-5-Hydroxyphenyl)-Anthranilic Acid  diffusion extracellular to periplasm, no gene assigned.
- proton [periplasm] + N-(2-Methyl-3-Chloro-5-Hydroxyphenyl)-Anthranilic Acid [periplasm] => proton [cytosol] + N-(2-Methyl-3-Chloro-5-Hydroxyphenyl)-Anthranilic Acid [cytosol]. Glucuronate transport in via proton symport N-(2-Methyl-3-Chloro-5-Hydroxyphenyl)-Anthranilic Acid, periplasmatic, no gene assigned.
- N-(2-Methyl-3-Chloro-5-Hydroxyphenyl)-Anthranilic Acid [cytosol] => N-(2-Methyl-3-Chloro-5-Hydroxyphenyl)-Anthranilic Acid [periplasm]. beta-glucuronidase reaction product export N-(2-Methyl-3-Chloro-5-Hydroxyphenyl)-Anthranilic Acid, periplasmatic, no gene assigned.
- N-(2-Carboxy-3-Chlorophenyl)-Anthranilic Acid [extracellular space] <=> N-(2-Carboxy-3-Chlorophenyl)-Anthranilic Acid [periplasm]. N-(2-Carboxy-3-Chlorophenyl)-Anthranilic Acid  diffusion extracellular to periplasm, no gene assigned.
- proton [periplasm] + N-(2-Carboxy-3-Chlorophenyl)-Anthranilic Acid [periplasm] => proton [cytosol] + N-(2-Carboxy-3-Chlorophenyl)-Anthranilic Acid [cytosol]. Glucuronate transport in via proton symport N-(2-Carboxy-3-Chlorophenyl)-Anthranilic Acid, periplasmatic, no gene assigned.
- N-(2-Methyl-3-Chloro-4-Metoxyphenyl)-Anthranilic Acid [extracellular space] <=> N-(2-Methyl-3-Chloro-4-Metoxyphenyl)-Anthranilic Acid [periplasm]. N-(2-Methyl-3-Chloro-4-Metoxyphenyl)-Anthranilic Acid  diffusion extracellular to periplasm, no gene assigned.
- proton [periplasm] + N-(2-Methyl-3-Chloro-4-Metoxyphenyl)-Anthranilic Acid [periplasm] => proton [cytosol] + N-(2-Methyl-3-Chloro-4-Metoxyphenyl)-Anthranilic Acid [cytosol]. Glucuronate transport in via proton symport N-(2-Methyl-3-Chloro-4-Metoxyphenyl)-Anthranilic Acid, periplasmatic, no gene assigned.
- Tolfenamic Acid [cytosol] => Tolfenamic Acid [periplasm]. beta-glucuronidase reaction product export Tolfenamic Acid, periplasmatic, no gene assigned.
- Tolfenamic Acid [extracellular space] <=> Tolfenamic Acid [periplasm]. Tolfenamic Acid diffusion extracellular to periplasm, no gene assigned.
- Telmisartan Glucuronide [extracellular space] <=> Telmisartan Glucuronide [periplasm]. Telmisartan Glucuronide diffusion extracellular to periplasm, no gene assigned.
- proton [periplasm] + Telmisartan Glucuronide [periplasm] => proton [cytosol] + Telmisartan Glucuronide [cytosol]. Glucuronate transport in via proton symport Telmisartan Glucuronide, periplasmatic, no gene assigned.
- Telmisartan [cytosol] => Telmisartan [periplasm]. beta-glucuronidase reaction product export Telmisartan, periplasmatic, no gene assigned.
- Telmisartan [extracellular space] <=> Telmisartan [periplasm]. Telmisartan diffusion extracellular to periplasm, no gene assigned.
- thiomethyl-conjugate-acetaminophen [cytosol] => thiomethyl-conjugate-acetaminophen [periplasm]. beta-glucuronidase reaction product export thiomethyl-conjugate-acetaminophen, periplasmatic, no gene assigned.
- thiomethyl-conjugate-acetaminophen [extracellular space] <=> thiomethyl-conjugate-acetaminophen [periplasm]. thiomethyl-conjugate-acetaminophen diffusion extracellular to periplasm, no gene assigned.
- Trimethylamine N-oxide [extracellular space] <=> Trimethylamine N-oxide [periplasm]. Trimethylamine N-oxide diffusion extracellular to periplasm, no gene assigned.
- trimethylamine [extracellular space] <=> trimethylamine [periplasm]. trimethylamine diffusion extracellular to periplasm, no gene assigned.
- Tolcapone N-Acetyl Amino Glucuronide [extracellular space] <=> Tolcapone N-Acetyl Amino Glucuronide [periplasm]. Tolcapone N-Acetyl Amino Glucuronide diffusion extracellular to periplasm, no gene assigned.
- proton [periplasm] + Tolcapone N-Acetyl Amino Glucuronide [periplasm] => proton [cytosol] + Tolcapone N-Acetyl Amino Glucuronide [cytosol]. Glucuronate transport in via proton symport Tolcapone N-Acetyl Amino Glucuronide, periplasmatic, no gene assigned.
- Tolcapone N-Acetyl Amino Metabolite [cytosol] => Tolcapone N-Acetyl Amino Metabolite [periplasm]. beta-glucuronidase reaction product export Tolcapone N-Acetyl Amino Metabolite, periplasmatic, no gene assigned.
- Tolcapone N-Acetyl Amino Metabolite [extracellular space] <=> Tolcapone N-Acetyl Amino Metabolite [periplasm]. Tolcapone N-Acetyl Amino Metabolite diffusion extracellular to periplasm, no gene assigned.
- Tolcapone Amine Glucuronide [extracellular space] <=> Tolcapone Amine Glucuronide [periplasm]. Tolcapone Amine Glucuronide diffusion extracellular to periplasm, no gene assigned.
- proton [periplasm] + Tolcapone Amine Glucuronide [periplasm] => proton [cytosol] + Tolcapone Amine Glucuronide [cytosol]. Glucuronate transport in via proton symport Tolcapone Amine Glucuronide, periplasmatic, no gene assigned.
- Tolcapone Amine Derivative [cytosol] => Tolcapone Amine Derivative [periplasm]. beta-glucuronidase reaction product export Tolcapone Amine Derivative, periplasmatic, no gene assigned.
- Tolcapone Amine Derivative [extracellular space] <=> Tolcapone Amine Derivative [periplasm]. Tolcapone Amine Derivative diffusion extracellular to periplasm, no gene assigned.
- Tolcapone 3-Beta-D-Glucuronide [extracellular space] <=> Tolcapone 3-Beta-D-Glucuronide [periplasm]. Tolcapone 3-Beta-D-Glucuronide diffusion extracellular to periplasm, no gene assigned.
- proton [periplasm] + Tolcapone 3-Beta-D-Glucuronide [periplasm] => proton [cytosol] + Tolcapone 3-Beta-D-Glucuronide [cytosol]. Glucuronate transport in via proton symport Tolcapone 3-Beta-D-Glucuronide, periplasmatic, no gene assigned.
- Tolcapone [cytosol] => Tolcapone [periplasm]. beta-glucuronidase reaction product export Tolcapone?Ñ?è, periplasmatic, no gene assigned.
- Tolcapone [extracellular space] <=> Tolcapone [periplasm]. Tolcapone?Ñ?è diffusion extracellular to periplasm, no gene assigned.
- Tempol Hydroxylamine [cytosol] => Tempol Hydroxylamine [periplasm]. beta-glucuronidase reaction product export Tempol Hydroxylamine, periplasmatic, no gene assigned.
- Tempol Hydroxylamine [extracellular space] <=> Tempol Hydroxylamine [periplasm]. Tempol Hydroxylamine diffusion extracellular to periplasm, no gene assigned.
- Tempol 1-O-Glucuronide And 4-O-Glucoside [extracellular space] <=> Tempol 1-O-Glucuronide And 4-O-Glucoside [periplasm]. Tempol 1-O-Glucuronide And 4-O-Glucoside diffusion extracellular to periplasm, no gene assigned.
- proton [periplasm] + Tempol 1-O-Glucuronide And 4-O-Glucoside [periplasm] => proton [cytosol] + Tempol 1-O-Glucuronide And 4-O-Glucoside [cytosol]. Glucuronate transport in via proton symport Tempol 1-O-Glucuronide And 4-O-Glucoside, periplasmatic, no gene assigned.
- Tempol 4-O-Glucuronide [extracellular space] <=> Tempol 4-O-Glucuronide [periplasm]. Tempol 4-O-Glucuronide diffusion extracellular to periplasm, no gene assigned.
- proton [periplasm] + Tempol 4-O-Glucuronide [periplasm] => proton [cytosol] + Tempol 4-O-Glucuronide [cytosol]. Glucuronate transport in via proton symport Tempol 4-O-Glucuronide, periplasmatic, no gene assigned.
- Tempol 4-O-Glucoside [cytosol] => Tempol 4-O-Glucoside [periplasm]. beta-glucuronidase reaction product export Tempol 4-O-Glucoside, periplasmatic, no gene assigned.
- Tempol 4-O-Glucoside [extracellular space] <=> Tempol 4-O-Glucoside [periplasm]. Tempol 4-O-Glucoside diffusion extracellular to periplasm, no gene assigned.
- Trehalose [extracellular space] <=> Trehalose [periplasm]. Trehalose diffusion extracellular to periplasm, no gene assigned.
- Phosphoenolpyruvate [cytosol] + Trehalose [periplasm] => Pyruvate [cytosol] + alpha,alpha-Trehalose 6-phosphate [cytosol]. trehalose transport via PEP:Pyr PTS, periplasmatic (EC 2.7.1.69), no gene assigned.
- L-tryptophan [extracellular space] <=> L-tryptophan [periplasm]. L-tryptophan diffusion extracellular to periplasm, no gene assigned.
- proton [periplasm] + L-tryptophan [periplasm] <=> proton [cytosol] + L-tryptophan [cytosol]. L-tryptophan reversible transport via proton symport, periplasmatic, no gene assigned.
- thiomethyl-sulphoxide-acetaminophen-glucuronide [extracellular space] <=> thiomethyl-sulphoxide-acetaminophen-glucuronide [periplasm]. thiomethyl-sulphoxide-acetaminophen-glucuronide diffusion extracellular to periplasm, no gene assigned.
- proton [periplasm] + thiomethyl-sulphoxide-acetaminophen-glucuronide [periplasm] => proton [cytosol] + thiomethyl-sulphoxide-acetaminophen-glucuronide [cytosol]. Glucuronate transport in via proton symport thiomethyl-sulphoxide-acetaminophen-glucuronide, periplasmatic, no gene assigned.
- thiosulfate(2-) [extracellular space] <=> thiosulfate(2-) [periplasm]. thiosulfate(2-) diffusion extracellular to periplasm, no gene assigned.
- ATP [cytosol] + Water [cytosol] + thiosulfate(2-) [periplasm] => ADP [cytosol] + proton [cytosol] + hydrogenphosphate [cytosol] + thiosulfate(2-) [cytosol]. thiosulfate transport via ABC system, periplasmatic (EC 3.6.3.25), no gene assigned.
- tetradecanoate (n-C14:0) [extracellular space] <=> tetradecanoate (n-C14:0) [periplasm]. tetradecanoate (n-C14:0) diffusion extracellular to periplasm, no gene assigned.
- proton [periplasm] + tetradecanoate (n-C14:0) [periplasm] => proton [cytosol] + tetradecanoate (n-C14:0) [cytosol]. Tetradecanoate transport via proton symport, periplasmatic, no gene assigned.
- L-tyrosine [extracellular space] <=> L-tyrosine [periplasm]. L-tyrosine diffusion extracellular to periplasm, no gene assigned.
- proton [periplasm] + L-tyrosine [periplasm] <=> proton [cytosol] + L-tyrosine [cytosol]. L-tyrosine reversible transport via proton symport, periplasmatic, no gene assigned.
- uracil [extracellular space] <=> uracil [periplasm]. uracil diffusion extracellular to periplasm, no gene assigned.
- proton [periplasm] + uracil [periplasm] => proton [cytosol] + uracil [cytosol]. uracil transport in via proton symport, periplasmatic, no gene assigned.
- Uridine [extracellular space] <=> Uridine [periplasm]. Uridine diffusion extracellular to periplasm, no gene assigned.
- proton [periplasm] + Uridine [periplasm] <=> proton [cytosol] + Uridine [cytosol]. Uridine Transport in via Proton Symport Reversible, periplasmatic, no gene assigned.
- Sodium [periplasm] + Uridine [periplasm] => Sodium [cytosol] + Uridine [cytosol]. Uridine Transport in via Sodium Symport, periplasmatic, no gene assigned.
- L-valine [extracellular space] <=> L-valine [periplasm]. L-valine diffusion extracellular to periplasm, no gene assigned.
- ATP [cytosol] + Water [cytosol] + L-valine [periplasm] => ADP [cytosol] + proton [cytosol] + hydrogenphosphate [cytosol] + L-valine [cytosol]. L-valine transport via ABC system, periplasmatic, no gene assigned.
- proton [periplasm] + L-valine [periplasm] <=> proton [cytosol] + L-valine [cytosol]. L-valine reversible transport via proton symport, periplasmatic, no gene assigned.
- Xanthine [extracellular space] <=> Xanthine [periplasm]. Xanthine diffusion extracellular to periplasm, no gene assigned.
- proton [periplasm] + Xanthine [periplasm] => proton [cytosol] + Xanthine [cytosol]. xanthine transport in via proton symport, periplasmatic, no gene assigned.
- aldehydo-D-xylose [extracellular space] <=> aldehydo-D-xylose [periplasm]. aldehydo-D-xylose diffusion extracellular to periplasm, no gene assigned.
- ATP [cytosol] + Water [cytosol] + aldehydo-D-xylose [periplasm] => ADP [cytosol] + proton [cytosol] + hydrogenphosphate [cytosol] + aldehydo-D-xylose [cytosol]. D-xylose transport via ABC system, periplasmatic, no gene assigned.
- aldehydo-D-xylose [periplasm] <=> aldehydo-D-xylose [cytosol]. D-Xylose Reversible Transport, periplasmatic, no gene assigned.
- Zinc [extracellular space] <=> Zinc [periplasm]. Zinc diffusion extracellular to periplasm, no gene assigned.
- ATP [cytosol] + Water [cytosol] + Zinc [periplasm] => ADP [cytosol] + proton [cytosol] + hydrogenphosphate [cytosol] + Zinc [cytosol]. zinc transport via ABC system, periplasmatic (EC 3.6.3.5), no gene assigned.